Purine Degradation (SMP0463867)

Organism: Acinetobacter baumannii ATCC 17978
Category: Metabolite Pathway / Metabolic
Propagated by homology from SMP0001901

Description:
Pseudouridine is phosphorylated by interacting with atp and a psuK resulting in the release of an ADP, a hydrogen ion and a pseudouridine 5'-phosphate. The latter compound then reacts with water through a pseudouridine 5'-phosphate glycosidase resulting in the release of a uracil and D-ribofuranose 5-phosphate